Fructose and mannose metabolism in Roseburia intestinalis XB6B4
Subsystem of AGORA2 Roseburia intestinalis XB6B4, a genome-scale metabolic model of Roseburia intestinalis XB6B4, version 2.01. It holds 12 reactions and 14 genes.

1. D-Fructose 1-Phosphate D-Glyceraldehyde-3-Phosphate-Lyase (FBA2), EC 4.1.2.13
   D-Fructose 1-phosphate ⇌ Dihydroxyacetone phosphate + D-Glyceraldehyde  (cytosol)
   Genes: RO1_24870

2. L-fuculose 1-phosphate aldolase (FCLPA), EC 4.1.2.17
   L-Fuculose 1-phosphate ⇌ Dihydroxyacetone phosphate + (S)-lactaldehyde  (cytosol)
   Genes: RO1_02490

3. Rhamnulose-1-phosphate aldolase (RMPA), EC 4.1.2.19
   L-Rhamnulose 1-phosphate ⇌ Dihydroxyacetone phosphate + (S)-lactaldehyde  (cytosol)
   Genes: RO1_03570

4. Hexokinase (D-Mannose:ATP) (HEX4), EC 2.7.1.1, 2.7.1.7
   ATP + D-Mannose → ADP + H+ + D-Mannose 6-phosphate  (cytosol)

5. Mannose-6-Phosphate Isomerase (MAN6PI), EC 5.3.1.8
   D-Mannose 6-phosphate ⇌ D-Fructose 6-phosphate  (cytosol)
   Genes: RO1_18130

6. D-Fructose-6-phosphate D-erythrose-4-phosphate-lyase (F6PE4PL), EC 4.1.2.22
   D-Fructose 6-phosphate + phosphate → Acetyl phosphate + D-Erythrose 4-phosphate + H2O  (cytosol)
   Genes: RO1_37910

7. Hexokinase (D-Fructose:ATP) (HEX7), EC 2.7.1.1, 2.7.1.4
   ATP + D-Fructose → ADP + D-Fructose 6-phosphate + H+  (cytosol)

8. Mannose-1-Phosphate Guanylyltransferase (GDP) (MAN1PT2), EC 2.7.7.22
   GDP + H+ + D-Mannose 1-phosphate → GDP-alpha-D-mannose(2-) + phosphate  (cytosol)
   Genes: RO1_20950

9. GDP-D-Mannose Dehydratase (GMAND), EC 4.2.1.47
   GDP-alpha-D-mannose(2-) → GDP-4-dehydro-6-deoxy-alpha-D-mannose(2-) + H2O  (cytosol)
   Genes: RO1_20930

10. Alpha-galactosidase (EC 3.2.1.22) (MANA4)
   H2O + mannotriose (beta-1,4) ⇌ D-Galactose + Melibiose  (cytosol)
   Genes: RO1_18030 or RO1_10650 or RO1_18020 or RO1_31280

11. L-rhamnose isomerase (RMI), EC 5.3.1.14
   L-Rhamnose ⇌ L-Rhamnulose  (cytosol)
   Genes: RO1_03560 or RO1_35870

12. rhamnulokinase (RMK), EC 2.7.1.5
   ATP + L-Rhamnulose → ADP + H+ + L-Rhamnulose 1-phosphate  (cytosol)
   Genes: RO1_03550